Porphyrin and chlorophyll metabolism in an unnamed organism
Subsystem of iIS312 (BioModels MODEL2408050002), a genome-scale metabolic model of an unnamed organism. It holds 2 reactions and 1 gene.
The model assigns no subsystems; reactions are grouped by the KEGG pathway of their KEGG reaction, so a group may be only a fragment of its pathway.

- ATP C10H12N5O13P3 + L-Glutamate + TRNA (Glu) => AMP C10H12N5O7P + L-Glutamyl-tRNA(Glu) + Diphosphate in the cytosol. Glutamyl-tRNA synthetase (EC 6.1.1.17, 6.1.1.24), encoded by TCDM_02101.
- ATP C10H12N5O13P3 + L-Glutamate + TRNA (Glu) => AMP + L-Glutamyl-tRNA(Glu) + Diphosphate in the mitochondria. Glutamyl tRNA synthetase  mitochondrial (EC 6.1.1.17, 6.1.1.24), encoded by TCDM_02101.